Cardiolipin Biosynthesis CL(16:0/18:0/i-18:0/a-21:0) (SMP0206103)

Organism: Homo sapiens
Category: Metabolic

Description
Cardiolipin (CL) is an important component of the inner mitochondrial membrane where it constitutes about 20% of the total lipid composition. It is essential for the optimal function of numerous enzymes that are involved in mitochondrial energy metabolism (Wikipedia). Cardiolipin biosynthesis occurs mainly in the mitochondria, but there also exists an alternative synthesis route for CDP-diacylglycerol that takes place in the endoplasmic reticulum. This second route may supplement this pathway. All membrane-localized enzymes are coloured dark green in the image. First, dihydroxyacetone phosphate (or glycerone phosphate) from glycolysis is used by the cytosolic enzyme glycerol-3-phosphate dehydrogenase [NAD(+)] to synthesize sn-glycerol 3-phosphate. Second, the mitochondrial outer membrane enzyme glycerol-3-phosphate acyltransferase esterifies an acyl-group to the sn-1 position of sn-glycerol 3-phosphate to form 1-acyl-sn-glycerol 3-phosphate (lysophosphatidic acid or LPA). Third, the enzyme 1-acyl-sn-glycerol-3-phosphate acyltransferase converts LPA into phosphatidic acid (PA or 1,2-diacyl-sn-glycerol 3-phosphate) by esterifying an acyl-group to the sn-2 position of the glycerol backbone. PA is then transferred to the inner mitochondrial membrane to continue cardiolipin synthesis. Fourth, magnesium-dependent phosphatidate cytidylyltransferase catalyzes the conversion of PA into CDP-diacylglycerol. Fifth, CDP-diacylglycerol--glycerol-3-phosphate 3-phosphatidyltransferase synthesizes phosphatidylglycerophosphate (PGP). Sixth, phosphatidylglycerophosphatase and protein-tyrosine phosphatase dephosphorylates PGP to form phosphatidylglycerol (PG). Last, cardiolipin synthase catalyzes the synthesis of cardiolipin by transferring a phosphatidyl group from a second CDP-diacylglycerol to PG. It requires a divalent metal cation cofactor.

Proteins
Glycerol-3-phosphate dehydrogenase [NAD(+)], cytoplasmic (GPD1, P21695); 1-Acyl-sn-glycerol-3-phosphate acyltransferase epsilon (AGPAT5, Q9NUQ2); Phosphatidate cytidylyltransferase 2 (CDS2, O95674); CDP-diacylglycerol--glycerol-3-phosphate 3-phosphatidyltransferase, mitochondrial (PGS1, Q32NB8); Phosphatidylglycerophosphatase and protein-tyrosine phosphatase 1 (PTPMT1, Q8WUK0); Cardiolipin synthase (CRLS1, Q9UJA2); Glycerol-3-phosphate acyltransferase

Genes in the diagram
GPAM

Metabolites
CDP-DG(16:0/18:0); CDP-DG(i-18:0/a-21:0); Coenzyme A; Cytidine monophosphate; Cytidine triphosphate; Dihydroxyacetone phosphate; Glycerol 3-phosphate; Hydrogen Ion; LysoPA(16:0/0:0); NAD; NADH; PA(16:0/18:0); PG(16:0/16:0); PGP(16:0/18:0); Phosphate; Pyrophosphate; Stearoyl-CoA; Water

Reactions among these elements
1. Dihydroxyacetone phosphate + NADH => Glycerol 3-phosphate + NAD; enzyme: Glycerol-3-phosphate dehydrogenase [NAD(+)], cytoplasmic (GPD1)
2. LysoPA(16:0/0:0) + Stearoyl-CoA => PA(16:0/18:0) + Coenzyme A; enzyme: 1-Acyl-sn-glycerol-3-phosphate acyltransferase epsilon (AGPAT5)
3. Cytidine triphosphate + PA(16:0/18:0) => Pyrophosphate + CDP-DG(16:0/18:0); enzyme: Phosphatidate cytidylyltransferase 2 (CDS2)
4. CDP-DG(16:0/18:0) + Glycerol 3-phosphate => PGP(16:0/18:0) + Cytidine monophosphate; enzyme: CDP-diacylglycerol--glycerol-3-phosphate 3-phosphatidyltransferase, mitochondrial (PGS1)

References
PMID 16678169, PMID 21173190, PMID 22409430, PMID 18238778, PMID 16460752, PMID 24549054, PMID 7772607, PMID 14702039, PMID 17974005